Transport, Outer Membrane in an organism or community that the file does not name
Subsystem of B3M02 (sirno/niche_expansion_data), a genome-scale metabolic model of an organism or community that the file does not name. It holds 45 reactions and 18 genes.
The model file names no subsystems; reactions are grouped by the subsystem or pathway that their identifiers have in BiGG, VMH, KEGG or MetaCyc, so a group may be only a fragment of its pathway.

reaction | equation | compartment | EC | gene rule | PMID
1,4-alpha-D-glucan transport via diffusion (extracellular to periplasm) irreversible | 1,4-alpha-D-glucan [extracellular space] -> 1,4-alpha-D-glucan [periplasm] | several | 2.4.1.161 | - | -
3-methylbutanoic acid transport via diffusion (extracellular to periplasm) | 3-Methylbutanoic acid [extracellular space] <-> 3-Methylbutanoic acid [periplasm] | several | - | SEED_fig_6666666_336701_peg_1288 or SEED_fig_6666666_336701_peg_2133 | -
4-hydroxybenzaldehyde transport via diffusion (extracellular to periplasm) | 4-Hydroxybenzaldehyde [extracellular space] <-> 4-Hydroxybenzaldehyde [periplasm] | several | - | SEED_fig_6666666_336701_peg_1288 or SEED_fig_6666666_336701_peg_2133 | -
4-Hydroxybenzoate transport (extracellular) | 4-Hydroxybenzoate [extracellular space] <-> 4-Hydroxybenzoate [periplasm] | several | - | SEED_fig_6666666_336701_peg_1288 or SEED_fig_6666666_336701_peg_2133 | -
Adenosine transport via diffusion (extracellular to periplasm) | Adenosine [extracellular space] <-> Adenosine [periplasm] | several | - | SEED_fig_6666666_336701_peg_2213 | -
Arsenate transporter (extracellular to periplasm) | Arsenate [extracellular space] <-> Arsenate [periplasm] | several | - | SEED_fig_6666666_336701_peg_1288 or SEED_fig_6666666_336701_peg_2133 | -
Butanol transport via diffusion (extracellular to periplasm) | Butanol [extracellular space] <-> Butanol [periplasm] | several | - | SEED_fig_6666666_336701_peg_1288 or SEED_fig_6666666_336701_peg_2133 | -
Catechol transport via diffusion  extracellular to periplasm | Catechol [extracellular space] <-> Catechol [periplasm] | several | - | - | -
Chloramphenicol transport via TolC system | Chloramphenicol [periplasm] + H+ [periplasm] -> H+ [cytosol] + Chloramphenicol [extracellular space] | several | - | (SEED_fig_6666666_336701_peg_2081 and SEED_fig_6666666_336701_peg_2120) or (SEED_fig_6666666_336701_peg_2081 and SEED_fig_6666666_336701_peg_2121) or (SEED_fig_6666666_336701_peg_2120 and SEED_fig_6666666_336701_peg_2121) or (SEED_fig_6666666_336701_peg_2081 and SEED_fig_6666666_336701_peg_2120 and SEED_fig_6666666_336701_peg_2121) | -
Deoxyadenosine transport via diffusion (extracellular to periplasm) | Deoxyadenosine [extracellular space] <-> Deoxyadenosine [periplasm] | several | - | SEED_fig_6666666_336701_peg_2213 | -
Deoxycytidine transport via diffusion (extracellular to periplasm) | Deoxycytidine [extracellular space] <-> Deoxycytidine [periplasm] | several | - | SEED_fig_6666666_336701_peg_2213 | -
Fatty acid (dodecanoate) transport via facilitated irreversible diffusion (extracellular to periplasm) | Dodecanoate (n-C12:0) [extracellular space] -> Dodecanoate (n-C12:0) [periplasm] | several | - | SEED_fig_6666666_336701_peg_675 | -
Doxorubicin transport via TolC system | Doxorubicin [periplasm] + H+ [periplasm] -> H+ [cytosol] + Doxorubicin [extracellular space] | several | - | (SEED_fig_6666666_336701_peg_2081 and SEED_fig_6666666_336701_peg_2120) or (SEED_fig_6666666_336701_peg_2081 and SEED_fig_6666666_336701_peg_2121) or (SEED_fig_6666666_336701_peg_2120 and SEED_fig_6666666_336701_peg_2121) or (SEED_fig_6666666_336701_peg_2081 and SEED_fig_6666666_336701_peg_2120 and SEED_fig_6666666_336701_peg_2121) | -
Deoxyuridine transport via diffusion (extracellular to periplasm) | Deoxyuridine [extracellular space] <-> Deoxyuridine [periplasm] | several | - | SEED_fig_6666666_336701_peg_2213 | -
Ferric-dicitrate transport via ton system (extracellular) | Fe(III)dicitrate [extracellular space] + H+ [periplasm] -> H+ [cytosol] + Fe(III)dicitrate [periplasm] | several | - | SEED_fig_6666666_336701_peg_297 or (SEED_fig_6666666_336701_peg_296 and SEED_fig_6666666_336701_peg_297) | -
Ferric 2,3-dihydroxybenzoylserine transport via ton system (extracellular) | Ferric 2,3-dihydroxybenzoylserine [extracellular space] + H+ [periplasm] -> H+ [cytosol] + Ferric 2,3-dihydroxybenzoylserine [periplasm] | several | - | SEED_fig_6666666_336701_peg_297 or (SEED_fig_6666666_336701_peg_2876 and SEED_fig_6666666_336701_peg_297) or (SEED_fig_6666666_336701_peg_296 and SEED_fig_6666666_336701_peg_297) or (SEED_fig_6666666_336701_peg_297 and SEED_fig_6666666_336701_peg_445) or (SEED_fig_6666666_336701_peg_296 and SEED_fig_6666666_336701_peg_297 and SEED_fig_6666666_336701_peg_445) | -
Fe-enterobactin transport via ton system (extracellular) | Fe-enterobactin [extracellular space] + H+ [periplasm] -> H+ [cytosol] + Fe-enterobactin [periplasm] | several | - | SEED_fig_6666666_336701_peg_297 or (SEED_fig_6666666_336701_peg_296 and SEED_fig_6666666_336701_peg_297) or (SEED_fig_6666666_336701_peg_297 and SEED_fig_6666666_336701_peg_428) or (SEED_fig_6666666_336701_peg_296 and SEED_fig_6666666_336701_peg_297 and SEED_fig_6666666_336701_peg_428) | -
Fusidic acid transport via TolC system | Fusidic acid [periplasm] + H+ [periplasm] -> H+ [cytosol] + Fusidic acid [extracellular space] | several | - | (SEED_fig_6666666_336701_peg_2081 and SEED_fig_6666666_336701_peg_2120) or (SEED_fig_6666666_336701_peg_2081 and SEED_fig_6666666_336701_peg_2121) or (SEED_fig_6666666_336701_peg_2120 and SEED_fig_6666666_336701_peg_2121) or (SEED_fig_6666666_336701_peg_2081 and SEED_fig_6666666_336701_peg_2120 and SEED_fig_6666666_336701_peg_2121) | -
Guanine transport via diffusion (extracellular to periplasm) | Guanine [extracellular space] <-> Guanine [periplasm] | several | - | SEED_fig_6666666_336701_peg_1288 or SEED_fig_6666666_336701_peg_2133 or SEED_fig_6666666_336701_peg_2213 | -
Bicarbonate transport via diffusion (extracellular to periplasm) | Bicarbonate [extracellular space] <-> Bicarbonate [periplasm] | several | - | - | -
Hexadecanoate transport via facilitated irreversible diffusion (extracellular to periplasm) | Hexadecanoate (n-C16:0) [extracellular space] -> Hexadecanoate (n-C16:0) [periplasm] | several | - | SEED_fig_6666666_336701_peg_675 | -
Hexadecenoate transport via facilitated irreversible diffusion (extracellular to periplasm) | Hexadecenoate (n-C16:1) [extracellular space] -> Hexadecenoate (n-C16:1) [periplasm] | several | - | SEED_fig_6666666_336701_peg_675 | -
4-hydroxyphenylacetate transport via diffusion (extracellular to periplasm) | 4-Hydroxyphenylacetate [extracellular space] <-> 4-Hydroxyphenylacetate [periplasm] | several | - | SEED_fig_6666666_336701_peg_1379 or SEED_fig_6666666_336701_peg_2118 or SEED_fig_6666666_336701_peg_739 or SEED_fig_6666666_336701_peg_865 | -
Inosine transport via diffusion (extracellular to periplasm) | Inosine [extracellular space] <-> Inosine [periplasm] | several | - | SEED_fig_6666666_336701_peg_2213 | -
L-cysteate transport via ABC system  (extracellular to periplasm) | L-Cysteate [extracellular space] <-> L-Cysteate [periplasm] | several | - | SEED_fig_6666666_336701_peg_1288 or SEED_fig_6666666_336701_peg_2133 | -
Maltohexaose transport via diffusion (extracellular to periplasm) irreversible | Maltohexaose [extracellular space] -> Maltohexaose [periplasm] | several | - | - | -
MaltoseMaltotriose transport via diffusion (extracellular to periplasm) irreversible | Maltose [extracellular space] -> Maltose [periplasm] | several | - | - | -
Minocycline transport via TolC system | H+ [periplasm] + Minocycline [periplasm] -> H+ [cytosol] + Minocycline [extracellular space] | several | - | (SEED_fig_6666666_336701_peg_2081 and SEED_fig_6666666_336701_peg_2120) or (SEED_fig_6666666_336701_peg_2081 and SEED_fig_6666666_336701_peg_2121) or (SEED_fig_6666666_336701_peg_2120 and SEED_fig_6666666_336701_peg_2121) or (SEED_fig_6666666_336701_peg_2081 and SEED_fig_6666666_336701_peg_2120 and SEED_fig_6666666_336701_peg_2121) | -
Nitrogen exchange, diffusion (extra-organism to periplasm) | Nitrogen [extracellular space] <-> Nitrogen [periplasm] | several | - | SEED_fig_6666666_336701_peg_1288 or SEED_fig_6666666_336701_peg_2133 | -
Octadecanoate transport via facilitated irreversible diffusion (extracellular to periplasm) | Octadecanoate (n-C18:0) [extracellular space] -> Octadecanoate (n-C18:0) [periplasm] | several | - | SEED_fig_6666666_336701_peg_675 | -
Octadecenoate (n-C18:1) transport via facilitated irreversible diffusion (extracellular to periplasm) | Octadecenoate (n-C18:1) [extracellular space] -> Octadecenoate (n-C18:1) [periplasm] | several | - | SEED_fig_6666666_336701_peg_675 | -
Oxalate:Formate antiporter (extracellular to periplasm) | Oxalate [extracellular space] <-> Oxalate [periplasm] | several | - | SEED_fig_6666666_336701_peg_1288 or SEED_fig_6666666_336701_peg_2133 | -
Protoheme transport irreversible out via diffusion (periplasm to extracellular) | Protoheme [periplasm] -> Protoheme [extracellular space] | several | - | - | -
P Xylt1 | P-methyltoluene [extracellular space] <-> P-methyltoluene [periplasm] | several | - | - | -
Salmochelin S4 Fe III transport via ton system extracellular | H+ [periplasm] + Salmochelin-S4-Fe-III [extracellular space] -> H+ [cytosol] + Salmochelin-S4-Fe-III [periplasm] | several | - | (SEED_fig_6666666_336701_peg_296 and SEED_fig_6666666_336701_peg_297) or (SEED_fig_6666666_336701_peg_297 and SEED_fig_6666666_336701_peg_428) or (SEED_fig_6666666_336701_peg_297 and SEED_fig_6666666_336701_peg_445) or (SEED_fig_6666666_336701_peg_1879 and SEED_fig_6666666_336701_peg_428 and SEED_fig_6666666_336701_peg_450) or (SEED_fig_6666666_336701_peg_296 and SEED_fig_6666666_336701_peg_297 and SEED_fig_6666666_336701_peg_428) or (SEED_fig_6666666_336701_peg_296 and SEED_fig_6666666_336701_peg_297 and SEED_fig_6666666_336701_peg_445) | -
Toluene  outer membrane porin transport | Toluene [extracellular space] <-> Toluene [periplasm] | several | - | SEED_fig_6666666_336701_peg_1288 or SEED_fig_6666666_336701_peg_2133 | -
Tetradecanoate transport via facilitated irreversible diffusion (extracellular to periplasm) | Tetradecanoate (n-C14:0) [extracellular space] -> Tetradecanoate (n-C14:0) [periplasm] | several | - | SEED_fig_6666666_336701_peg_675 | -
Tetradecenoate transport via facilitated irreversible diffusion (extracellular to periplasm) | Tetradecenoate (n-C14:1) [extracellular space] -> Tetradecenoate (n-C14:1) [periplasm] | several | - | SEED_fig_6666666_336701_peg_675 | -
Tetracycline transport via TolC system | H+ [periplasm] + Tetracycline [periplasm] -> H+ [cytosol] + Tetracycline [extracellular space] | several | - | (SEED_fig_6666666_336701_peg_2081 and SEED_fig_6666666_336701_peg_2120) or (SEED_fig_6666666_336701_peg_2081 and SEED_fig_6666666_336701_peg_2121) or (SEED_fig_6666666_336701_peg_2120 and SEED_fig_6666666_336701_peg_2121) or (SEED_fig_6666666_336701_peg_2081 and SEED_fig_6666666_336701_peg_2120 and SEED_fig_6666666_336701_peg_2121) | -
Uridine transport via diffusion (extracellular to periplasm) | Uridine [extracellular space] <-> Uridine [periplasm] | several | - | SEED_fig_6666666_336701_peg_2213 | -
Vanillate transport via diffusion  extracellular to periplasm | Vanillate [extracellular space] <-> Vanillate [periplasm] | several | - | - | -
Novobiocin transport via diffusion (extracellular to periplasm) | Novobiocin [extracellular space] <-> Novobiocin [periplasm] | several | - | none (spontaneous) | -
Novobiocin transport via TolC system | H+ [periplasm] + Novobiocin [periplasm] -> H+ [cytosol] + Novobiocin [extracellular space] | several | - | (SEED_fig_6666666_336701_peg_2081 and SEED_fig_6666666_336701_peg_2120) or (SEED_fig_6666666_336701_peg_2081 and SEED_fig_6666666_336701_peg_2121) or (SEED_fig_6666666_336701_peg_2120 and SEED_fig_6666666_336701_peg_2121) or (SEED_fig_6666666_336701_peg_2081 and SEED_fig_6666666_336701_peg_2120 and SEED_fig_6666666_336701_peg_2121) | -
Rifampin transport via diffusion (extracellular to periplasm) | Rifampin [extracellular space] <-> Rifampin [periplasm] | several | - | none (spontaneous) | -
Rifampin transport via TolC system | H+ [periplasm] + Rifampin [periplasm] -> H+ [cytosol] + Rifampin [extracellular space] | several | - | (SEED_fig_6666666_336701_peg_2081 and SEED_fig_6666666_336701_peg_2120) or (SEED_fig_6666666_336701_peg_2081 and SEED_fig_6666666_336701_peg_2121) or (SEED_fig_6666666_336701_peg_2120 and SEED_fig_6666666_336701_peg_2121) or (SEED_fig_6666666_336701_peg_2081 and SEED_fig_6666666_336701_peg_2120 and SEED_fig_6666666_336701_peg_2121) | -

Genes: SEED_fig_6666666_336701_peg_1288, SEED_fig_6666666_336701_peg_2133, SEED_fig_6666666_336701_peg_2213, SEED_fig_6666666_336701_peg_2081, SEED_fig_6666666_336701_peg_2120, SEED_fig_6666666_336701_peg_2121, SEED_fig_6666666_336701_peg_675, SEED_fig_6666666_336701_peg_297, SEED_fig_6666666_336701_peg_296, SEED_fig_6666666_336701_peg_2876, SEED_fig_6666666_336701_peg_445, SEED_fig_6666666_336701_peg_428, SEED_fig_6666666_336701_peg_1379, SEED_fig_6666666_336701_peg_2118, SEED_fig_6666666_336701_peg_739, SEED_fig_6666666_336701_peg_865, SEED_fig_6666666_336701_peg_1879, SEED_fig_6666666_336701_peg_450